860.19 (emmamglass/Bacterial_Pathogens_GENRE_Database): Taurine and hypotaurine metabolism
Organism: Fusobacterium periodonticum
5 reactions and 5 genes.
The model file names no subsystems; reactions are grouped by the subsystem or pathway that their identifiers have in BiGG, VMH, KEGG or MetaCyc, so a group may be only a fragment of its pathway.
Gene identifiers with a prefix, such as fpd:CTM68_01265, appear to be sequence matches in KEGG and can belong to other species.

1. Acetyl-Coa:Phosphate Acetyltransferase, EC 2.3.1.8
   Acetyl-CoA + Phosphate <-> Acetylphosphate + CoA  (cytosol)
   Genes: fpd:CTM68_01265 or rtg:NCTC13098_06494

2. Acetate Kinase (Ec:2.7.2.1), EC 2.7.2.15
   ATP + Acetate <-> ADP + Acetylphosphate  (cytosol)
   Genes: fpei:C4N17_05695

3. 3-Sulfino-L-alanine carboxy-lyase, EC 4.1.1.15, 4.1.1.29
   3-Sulfinoalanine + H+ -> Hypotaurine + CO2  (cytosol)
   Genes: fpei:C4N17_12175

4. 3-Sulfo-L-Alanine Carboxy-Lyase (Taurine-Forming), EC 4.1.1.-, 4.1.1.15, 4.1.1.29
   L-Cysteate + H+ -> Taurine + CO2  (cytosol)
   Genes: fpei:C4N17_12175

5. (5-L-Glutamyl)-Peptide:Taurine 5-Glutamyltransferase, EC 2.3.2.2
   (5-L-Glutamyl)-peptide + Taurine <-> 5-Glutamyl-taurine + Peptide  (cytosol)
   Genes: fpei:C4N17_05525